One subsystem of AGORA2 Escherichia coli O104 H4 str 11 3677, a genome-scale metabolic model of Escherichia coli O104 H4 str 11 3677, version 2.01: 17 reactions and 25 genes.

reaction | equation | compartment | EC | gene rule | PMID
5aizc decarboxylase | 5-amino-1-(5-phospho-D-ribosyl)imidazole-4-carboxylate + H+ -> 5-amino-1-(5-phospho-D-ribosyl)imidazole + CO2 | cytosol | 4.1.1.21 | (EUFG_RS21130 and EUFG_RS21125) or EUFG_RS21130 or EUFG_RS21125 | -
5-Hydroxyisourate amidohydrolase | 5-Hydroxyisourate + H2O <-> 5-Hydroxy-2-oxo-4-ureido-2,5-dihydro-1H-imidazole-5-carboxylate + H+ | cytosol | - | EUFG_RS17625 or WP_000126556.1 | -
Adenosine Deaminase | Adenosine + H2O + H+ -> Inosine + Ammonium | cytosol | 3.5.4.4 | WP_000567490.1 or EUFG_RS14630 | -
Purine-Nucleoside Phosphorylase (Inosine) | Inosine + phosphate <-> Hypoxanthine + alpha-D-Ribose 1-phosphate | cytosol | 2.4.2.1, 2.4.2.15 | EUFG_RS23795 or EUFG_RS10065 or (WP_000084573.1 or WP_000224877.1) | -
Purine-Nucleoside Phosphorylase (Deoxyinosine) | Deoxyinosine + phosphate <-> 2-Deoxy-D-ribose 1-phosphate + Hypoxanthine | cytosol | 2.4.2.1, 2.4.2.4 | EUFG_RS23795 or EUFG_RS10065 or (WP_000084573.1 or WP_000224877.1) | -
Purine-Nucleoside Phosphorylase (Deoxyadenosine) | 2-deoxyadenosine + phosphate <-> 2-Deoxy-D-ribose 1-phosphate + Adenine | cytosol | 2.4.2.1 | EUFG_RS23795 or EUFG_RS10065 or (WP_000084573.1 or WP_000224877.1) | -
Purine-Nucleoside Phosphorylase (Deoxyguanosine) | Deoxyguanosine + phosphate <-> 2-Deoxy-D-ribose 1-phosphate + Guanine | cytosol | 2.4.2.1, 2.4.2.4 | EUFG_RS23795 or EUFG_RS10065 or (WP_000084573.1 or WP_000224877.1) | -
Guanine Deaminase | Guanine + H2O + H+ -> Ammonium + Xanthine | cytosol | 3.5.4.3 | (WP_001295158.1 or EUFG_RS07785) or (WP_000567490.1 or EUFG_RS14630) | -
Xanthine phosphoribosyltransferase, reversible | Diphosphate + Xanthosine 5-phosphate <-> 5-Phospho-alpha-D-ribose 1-diphosphate + Xanthine | cytosol | 2.4.2.22, 2.4.2.8 | EUFG_RS23130 or EUFG_RS22470 or WP_001291990.1 | -
Xanthine:NAD+ Oxidoreductase | H2O + NAD+ + Xanthine -> H+ + NADH + Urate | cytosol | 1.17.1.4 | EUFG_RS22260 or (EUFG_RS07870 and EUFG_RS07860 and EUFG_RS07865) | -
Purine-Nucleoside Phosphorylase (Guanosine) | Guanosine + phosphate <-> Guanine + alpha-D-Ribose 1-phosphate | cytosol | 2.4.2.1, 2.4.2.15 | EUFG_RS23795 or EUFG_RS10065 or (WP_000084573.1 or WP_000224877.1) | -
Purine nucleoside:orthophosphate ribosyltransferase | Nebularine + phosphate <-> Purine + alpha-D-Ribose 1-phosphate | cytosol | - | WP_000224877.1 or WP_000084573.1 | -
adenosine hydrolase | Adenosine + H2O -> Adenine + D-ribose | cytosol | 3.2.2.8 | EUFG_RS11320 or EUFG_RS23585 | -
allantoinase | Allantoin + H2O -> allantoate + H+ | cytosol | 3.5.2.5 | EUFG_RS21180 | -
5-Nucleotidase (IMP) | H2O + IMP -> Inosine + phosphate | cytosol | 3.1.3.5, 3.1.3.99 | EUFG_RS21335 | -
ureidoglycolate dehydrogenase | NAD+ + (-)-Ureidoglycolate -> H+ + NADH + Oxalureate | cytosol | 1.1.1.154 | (EUFG_RS21155 or WP_000703879.1) or (EUFG_RS21155 or WP_000703879.1) | -
(S)-urdglyc[c]:nad[c]P+ oxidoreductase | NADP+ + (-)-Ureidoglycolate <-> H+ + NADPH + Oxalureate | cytosol | 1.1.1.154 | (WP_000703879.1 or EUFG_RS21155) or (WP_000703879.1 or EUFG_RS21155) | -

Genes: EUFG_RS21130, EUFG_RS21125, EUFG_RS17625, WP_000126556.1, WP_000567490.1, EUFG_RS14630, EUFG_RS11320, EUFG_RS23585, EUFG_RS21180, WP_001295158.1, EUFG_RS07785, EUFG_RS21335, WP_000224877.1, WP_000084573.1, EUFG_RS23795, EUFG_RS10065, EUFG_RS21155, WP_000703879.1, EUFG_RS23130, EUFG_RS22470, WP_001291990.1, EUFG_RS22260, EUFG_RS07870, EUFG_RS07860, EUFG_RS07865

Subsystem: Purine catabolism